Pathway: Degradation of aromatic compounds - Nocardia iowensis
KEGG pathway nie01220
Organism: Nocardia iowensis (Prokaryotes > Bacteria > Actinomycetota > Nocardia)
Genes are placed on KEGG's reference pathway by orthology. The organism may not use every step.
Class: Pathway map

Catechol ortho-cleavage, catechol => 3-oxoadipate (module M00568, partly present)
(1) Catechol => cis,cis-Muconate. Catechol + Oxygen <=> cis,cis-Muconate (R00817, EC 1.13.11.1). Catalysed by catechol 1,2-dioxygenase: KV110_16325.
(2) cis,cis-Muconate => (S)-5-Oxo-2,5-dihydrofuran-2-acetate. Reaction R06989. No gene is listed for this step.
(3) (S)-5-Oxo-2,5-dihydrofuran-2-acetate => 2-Oxo-2,3-dihydrofuran-5-acetate. Reaction R06990. No gene is listed for this step.
(4) 2-Oxo-2,3-dihydrofuran-5-acetate => 3-Oxoadipate. 2-Oxo-2,3-dihydrofuran-5-acetate + H2O <=> 3-Oxoadipate (R02991, EC 3.1.1.24). Catalysed by 3-oxoadipate enol-lactonase: KV110_05720.

Further reactions
  2-Hydroxymuconate <=> gamma-Oxalocrotonate (R03966, EC 5.3.2.6). Catalysed by 4-oxalocrotonate tautomerase: KV110_28765.
  2-Hydroxy-2,4-pentadienoate => 4-Hydroxy-2-oxopentanoate. 2-Hydroxy-2,4-pentadienoate + H2O <=> 4-Hydroxy-2-oxopentanoate (R02601, EC 4.2.1.80). Catalysed by 2-keto-4-pentenoate hydratase: KV110_03000.
  4-Hydroxy-2-oxopentanoate => Pyruvate + Acetaldehyde. Acetaldehyde + Pyruvate <=> 4-Hydroxy-2-oxopentanoate (R00750, EC 4.1.3.39). Catalysed by 4-hydroxy 2-oxovalerate aldolase: dmpG (KV110_03010).
  Acetaldehyde => Acetyl-CoA. Acetaldehyde + CoA + NAD+ <=> Acetyl-CoA + NADH + H+ (R00228, EC 1.2.1.10). Catalysed by acetaldehyde dehydrogenase: KV110_03005.
  2-Hydroxy-5-methyl-cis,cis-muconate <=> 2-Oxo-5-methyl-cis-muconate (R05389, EC 5.3.2.6). Catalysed by 4-oxalocrotonate tautomerase: KV110_28765.
  trans-Cinnamate => cis-3-(3-Carboxyethenyl)-3,5-cyclohexadiene-1,2-diol. trans-Cinnamate + Oxygen + NADH + H+ <=> cis-3-(3-Carboxyethenyl)-3,5-cyclohexadiene-1,2-diol + NAD+ (R06783, EC 1.14.12.19). Catalysed by 3-phenylpropionate/trans-cinnamate dioxygenase ferredoxin reductase component: KV110_09260, KV110_15325.
  p-Tolualdehyde => Toluate. p-Tolualdehyde + NADP+ + H2O <=> Toluate + NADPH + H+ (R05289, EC 1.2.1.28). Catalysed by benzaldehyde dehydrogenase (NAD): KV110_16475.
  2-Methylbenzaldehyde => o-Toluate. 2-Methylbenzaldehyde + NADP+ + H2O <=> o-Toluate + NADPH + H+ (R05663, EC 1.2.1.28). Catalysed by benzaldehyde dehydrogenase (NAD): KV110_16475.
  3-Methylbenzaldehyde => m-Methylbenzoate. 3-Methylbenzaldehyde + NADP+ + H2O <=> m-Methylbenzoate + NADPH + H+ (R05664, EC 1.2.1.28). Catalysed by benzaldehyde dehydrogenase (NAD): KV110_16475.
  Benzaldehyde => Benzoate. Benzaldehyde + NAD+ + H2O <=> Benzoate + NADH + H+ (R01419, EC 1.2.1.28). Catalysed by benzaldehyde dehydrogenase (NAD): KV110_16475.
  4-Methylcatechol => 3-Methyl-cis,cis-hexadienedioate. 4-Methylcatechol + Oxygen <=> 3-Methyl-cis,cis-hexadienedioate (R05299, EC 1.13.11.1). Catalysed by catechol 1,2-dioxygenase: KV110_16325.
  2-Carboxy-2,5-dihydro-5-oxofuran-2-acetate => 2-Oxo-2,3-dihydrofuran-5-acetate. 2-Carboxy-2,5-dihydro-5-oxofuran-2-acetate <=> 2-Oxo-2,3-dihydrofuran-5-acetate + CO2 (R03470, EC 4.1.1.44). Catalysed by 4-carboxymuconolactone decarboxylase: KV110_20570, KV110_37255.
  4-Hydroxybenzoate => 3,4-Dihydroxybenzoate. 4-Hydroxybenzoate + Oxygen + NADPH + H+ <=> 3,4-Dihydroxybenzoate + NADP+ + H2O (R01298, EC 1.14.13.2). Catalysed by p-hydroxybenzoate 3-monooxygenase: KV110_13875.
  3-Hydroxybenzaldehyde => 3-Hydroxybenzoate. 3-Hydroxybenzaldehyde + NAD+ + H2O <=> 3-Hydroxybenzoate + NADH + H+ (R07667, EC 1.2.1.28). Catalysed by benzaldehyde dehydrogenase (NAD): KV110_16475.
  Phenol => 4-Hydroxybenzoate. 4-Hydroxybenzoate <=> Phenol + CO2 (R01238, EC 4.1.1.61). Catalysed by vanillate/4-hydroxybenzoate decarboxylase subunit C: KV110_16470; flavin prenyltransferase: KV110_16480, KV110_24290; vanillate/4-hydroxybenzoate decarboxylase subunit D: KV110_16465.
  epsilon-Caprolactone => 6-Hydroxyhexanoic acid. epsilon-Caprolactone + H2O <=> 6-Hydroxyhexanoic acid (R03751, EC 3.1.1.83). Catalysed by epsilon-lactone hydrolase: KV110_09705, KV110_34610.
  Adipate semialdehyde => Adipate. Adipate semialdehyde + NADP+ + H2O <=> Adipate + NADPH + H+ (R05099, EC 1.2.1.4). Catalysed by NADP-dependent aldehyde dehydrogenase: KV110_32105.
  3,4-Dihydroxy-9,10-secoandrosta-1,3,5(10)-triene-9,17-dione => 3-Hydroxy-5,9,17-trioxo-4,5:9,10-disecoandrosta-1(10),2-dien-4-oate. 3,4-Dihydroxy-9,10-secoandrosta-1,3,5(10)-triene-9,17-dione + Oxygen <=> 3-Hydroxy-5,9,17-trioxo-4,5:9,10-disecoandrosta-1(10),2-dien-4-oate (R04597, EC 1.13.11.25). Catalysed by 3,4-dihydroxy-9,10-secoandrosta-1,3,5(10)-triene-9,17-dione 4,5-dioxygenase: KV110_03025.
  3-Hydroxy-5,9,17-trioxo-4,5:9,10-disecoandrosta-1(10),2-dien-4-oate => 3-[(3aS,4S,7aS)-7a-Methyl-1,5-dioxo-octahydro-1H-inden-4-yl]propanoate. 3-Hydroxy-5,9,17-trioxo-4,5:9,10-disecoandrosta-1(10),2-dien-4-oate + H2O <=> 3-[(3aS,4S,7aS)-7a-Methyl-1,5-dioxo-octahydro-1H-inden-4-yl]propanoate + (2Z,4Z)-2-Hydroxyhexa-2,4-dienoate (R09883, EC 3.7.1.17). Catalysed by 4,5:9,10-diseco-3-hydroxy-5,9,17-trioxoandrosta-1(10),2-diene-4-oate hydrolase: KV110_03030.
  (4R,7R)-4-Isopropenyl-7-methyl-2-oxo-oxepanone => (3R)-6-Hydroxy-3-isopropenyl-heptanoate. (4R,7R)-4-Isopropenyl-7-methyl-2-oxo-oxepanone + H2O <=> (3R)-6-Hydroxy-3-isopropenyl-heptanoate (R06390, EC 3.1.1.83). Catalysed by epsilon-lactone hydrolase: KV110_09705, KV110_34610.
  Phenylpropanoate => cis-3-(Carboxy-ethyl)-3,5-cyclo-hexadiene-1,2-diol. Phenylpropanoate + Oxygen + NADH + H+ <=> cis-3-(Carboxy-ethyl)-3,5-cyclo-hexadiene-1,2-diol + NAD+ (R06782, EC 1.14.12.19). Catalysed by 3-phenylpropionate/trans-cinnamate dioxygenase ferredoxin reductase component: KV110_09260, KV110_15325.
  1-Hydroxymethylnaphthalene => 1-Naphthaldehyde. 1-Hydroxymethylnaphthalene + NAD+ <=> 1-Naphthaldehyde + NADH + H+ (R06917, EC 1.1.1.1). Catalysed by S-(hydroxymethyl)glutathione dehydrogenase / alcohol dehydrogenase: KV110_10845; alcohol dehydrogenase, propanol-preferring: KV110_19610, KV110_33020.
  (2-Naphthyl)methanol => 2-Naphthaldehyde. (2-Naphthyl)methanol + NAD+ <=> 2-Naphthaldehyde + NADH + H+ (R06927, EC 1.1.1.1). Catalysed by S-(hydroxymethyl)glutathione dehydrogenase / alcohol dehydrogenase: KV110_10845; alcohol dehydrogenase, propanol-preferring: KV110_19610, KV110_33020.
